One subsystem of SRR9222338.asm1 (Gibbons-Lab/2021_microbiome_course_data), a genome-scale metabolic model of an organism or community that the file does not name: 56 reactions and 29 genes.
The model file names no subsystems; reactions are grouped by the subsystem or pathway that their identifiers have in BiGG, VMH, KEGG or MetaCyc, so a group may be only a fragment of its pathway.

- Flavin adenine dinucleotide oxidized + Stearoyl-CoA (n-C18:0CoA) <=> Flavin adenine dinucleotide reduced + Trans-Octadec-2-enoyl-CoA in the cytosol. Acyl-CoA dehydrogenase (octadecanoyl-CoA), encoded by k79_1174_20 or k79_3465_99 or k79_3506_37 or k79_4198_1.
- Octadecenoyl-CoA (n-C18:1CoA) <=> Trans-Octadec-2-enoyl-CoA in the cytosol. 3-cis-2-trans-enoyl-CoA isomerase (EC 5.3.3.8), encoded by k79_1406_1 or k79_2800_3 or k79_3465_95 or k79_3465_96 or k79_609_111.
- (S)-3-Hydroxyoctadecanoyl-CoA <=> H2O + Trans-Octadec-2-enoyl-CoA in the cytosol. 3-hydroxyacyl-CoA dehydratase (3-hydroxyoctadecanoyl-CoA) (EC 4.2.1.134, 4.2.1.17), encoded by k79_1406_1 or k79_2644_1 or k79_2800_3 or k79_3465_95 or k79_3465_96 or k79_609_111.
- Tetradecenoyl-CoA (n-C14:1CoA) <=> Trans-Tetradec-2-enoyl-CoA in the cytosol. 3-cis-2-trans-enoyl-CoA isomerase (EC 5.3.3.8), encoded by k79_1406_1 or k79_2800_3 or k79_3465_95 or k79_3465_96 or k79_609_111.
- Flavin adenine dinucleotide oxidized + Tetradecanoyl-CoA (n-C14:0CoA) <=> Flavin adenine dinucleotide reduced + Trans-Tetradec-2-enoyl-CoA in the cytosol. Acyl-CoA dehydrogenase (tetradecanoyl-CoA) (EC 1.3.3.6, 1.3.8.7, 1.3.8.8, 1.3.8.9, 1.3.99.-, 1.3.99.3), encoded by k79_1174_20 or k79_3465_99 or k79_3506_37 or k79_4198_1.
- (S)-3-Hydroxytetradecanoyl-CoA <=> H2O + Trans-Tetradec-2-enoyl-CoA in the cytosol. 3-hydroxyacyl-CoA dehydratase (3-hydroxytetradecanoyl-CoA) (EC 4.2.1.17, 4.2.1.74), encoded by k79_1406_1 or k79_2644_1 or k79_2800_3 or k79_3465_95 or k79_3465_96 or k79_609_111.
- Hexadecenoyl-CoA (n-C16:1CoA) <=> Trans-Hexadec-2-enoyl-CoA in the cytosol. 3-cis-2-trans-enoyl-CoA isomerase (EC 5.3.3.8), encoded by k79_1406_1 or k79_2800_3 or k79_3465_95 or k79_3465_96 or k79_609_111.
- Flavin adenine dinucleotide oxidized + Palmitoyl-CoA (n-C16:0CoA) <=> Flavin adenine dinucleotide reduced + Trans-Hexadec-2-enoyl-CoA in the cytosol. Acyl-CoA dehydrogenase (hexadecanoyl-CoA) (EC 1.3.3.6, 1.3.8.7, 1.3.8.8, 1.3.8.9, 1.3.99.-, 1.3.99.3), encoded by k79_1174_20 or k79_3465_99 or k79_3506_37 or k79_4198_1.
- (S)-3-Hydroxyhexadecanoyl-CoA <=> H2O + Trans-Hexadec-2-enoyl-CoA in the cytosol. 3-hydroxyacyl-CoA dehydratase (3-hydroxyhexadecanoyl-CoA) (EC 4.2.1.17, 4.2.1.74), encoded by k79_1406_1 or k79_2644_1 or k79_2800_3 or k79_3465_95 or k79_3465_96 or k79_609_111.
- 3-Oxododecanoyl-CoA + Coenzyme A => Acetyl-CoA + Decanoyl-CoA (n-C10:0CoA) in the cytosol. 3-ketoacyl-CoA thiolase, encoded by k79_2644_2 or k79_3854_2.
- 2 Acetyl-CoA <=> Acetoacetyl-CoA + Coenzyme A in the cytosol. Acetyl-CoA C-acetyltransferase (EC 2.3.1.9), encoded by k79_2644_2 or k79_3077_3 or k79_3854_2 or k79_4341_1 or k79_695_1.
- Acetoacetyl-CoA + H+ + Nicotinamide adenine dinucleotide - reduced <=> (S)-3-Hydroxybutanoyl-CoA + Nicotinamide adenine dinucleotide in the cytosol. 3-hydroxyacyl-CoA dehydrogenase (acetoacetyl-CoA) (EC 1.1.1.35), encoded by k79_2644_1 or k79_3465_95 or k79_4393_2.
- (S)-3-Hydroxybutanoyl-CoA <=> Crotonoyl-CoA + H2O in the cytosol. 3-hydroxyacyl-CoA dehydratase (3-hydroxybutanoyl-CoA) (EC 4.2.1.150, 4.2.1.17, 4.2.1.55), encoded by k79_1406_1 or k79_2644_1 or k79_2800_3 or k79_3465_95 or k79_3465_96 or k79_609_111.
- Crotonoyl-CoA + Flavin adenine dinucleotide reduced => Butanoyl-CoA + Flavin adenine dinucleotide oxidized in the cytosol. Acyl-CoA dehydrogenase (butanoyl-CoA), encoded by k79_3465_97 or k79_3465_98 or k79_3465_99.
- Acetyl-CoA + Butanoyl-CoA <=> 3-Oxohexanoyl-CoA + Coenzyme A in the cytosol. Acetyl-CoA C-acyltransferase (butanoyl-CoA) (r) (EC 2.3.1.16, 2.3.1.9), encoded by k79_2644_2 or k79_3077_3 or k79_3854_2 or k79_695_1.
- 3-Oxohexanoyl-CoA + Coenzyme A => Acetyl-CoA + Butanoyl-CoA in the cytosol. 3-ketoacyl-CoA thiolase, encoded by k79_2644_2 or k79_3854_2.
- Acetyl-CoA + Hexanoyl-CoA (n-C6:0CoA) <=> 3-Oxooctanoyl-CoA + Coenzyme A in the cytosol. Acetyl-CoA C-acyltransferase (hexanoyl-CoA) (r) (EC 2.3.1.9), encoded by k79_2644_2 or k79_3077_3 or k79_3854_2 or k79_695_1.
- 3-Oxooctanoyl-CoA + Coenzyme A => Acetyl-CoA + Hexanoyl-CoA (n-C6:0CoA) in the cytosol. 3-ketoacyl-CoA thiolase, encoded by k79_2644_2 or k79_3854_2.
- Acetyl-CoA + Octanoyl-CoA (n-C8:0CoA) <=> 3-Oxodecanoyl-CoA + Coenzyme A in the cytosol. Acetyl-CoA C-acyltransferase (octanoyl-CoA) (r) (EC 2.3.1.16, 2.3.1.9), encoded by k79_2644_2 or k79_3077_3 or k79_3854_2 or k79_695_1.
- 3-Oxodecanoyl-CoA + Coenzyme A => Acetyl-CoA + Octanoyl-CoA (n-C8:0CoA) in the cytosol. 3-ketoacyl-CoA thiolase, encoded by k79_2644_2 or k79_3854_2.
- Acetyl-CoA + Decanoyl-CoA (n-C10:0CoA) <=> 3-Oxododecanoyl-CoA + Coenzyme A in the cytosol. Acetyl-CoA C-acyltransferase (decanoyl-CoA) (r) (EC 2.3.1.9), encoded by k79_2644_2 or k79_3077_3 or k79_3854_2 or k79_695_1.
- 3-Oxododecanoyl-CoA + H+ + Nicotinamide adenine dinucleotide - reduced <=> (S)-3-Hydroxydodecanoyl-CoA + Nicotinamide adenine dinucleotide in the cytosol. 3-hydroxyacyl-CoA dehydrogenase (3-oxododecanoyl-CoA) (EC 1.1.1.211, 1.1.1.35), encoded by k79_2644_1 or k79_3465_95.
- (S)-3-Hydroxydodecanoyl-CoA <=> Trans-Dodec-2-enoyl-CoA + H2O in the cytosol. 3-hydroxyacyl-CoA dehydratase (3-hydroxydodecanoyl-CoA) (EC 4.2.1.17, 4.2.1.74), encoded by k79_1406_1 or k79_2644_1 or k79_2800_3 or k79_3465_95 or k79_3465_96 or k79_609_111.
- Dodecanoyl-CoA (n-C12:0CoA) + Flavin adenine dinucleotide oxidized <=> Trans-Dodec-2-enoyl-CoA + Flavin adenine dinucleotide reduced in the cytosol. Acyl-CoA dehydrogenase (dodecanoyl-CoA) (EC 1.3.3.6, 1.3.8.7, 1.3.8.8, 1.3.99.-, 1.3.99.3), encoded by k79_1174_20 or k79_3465_99 or k79_3506_37 or k79_4198_1.
- (S)-3-Hydroxydodecanoyl-CoA + Nicotinamide adenine dinucleotide => 3-Oxododecanoyl-CoA + H+ + Nicotinamide adenine dinucleotide - reduced in the cytosol. 3-hydroxyacyl-CoA dehydrogenase (3-oxododecanoyl-CoA) (EC 1.1.1.211, 1.1.1.35), encoded by k79_1406_1 or k79_2304_30 or k79_2644_1 or k79_3465_95.
- Acetyl-CoA + Dodecanoyl-CoA (n-C12:0CoA) <=> 3-Oxotetradecanoyl-CoA + Coenzyme A in the cytosol. Acetyl-CoA C-acyltransferase (dodecanoyl-CoA) (r) (EC 2.3.1.16, 2.3.1.9), encoded by k79_3077_3 or k79_3854_2 or k79_695_1.
- 3-Oxotetradecanoyl-CoA + Coenzyme A => Acetyl-CoA + Dodecanoyl-CoA (n-C12:0CoA) in the cytosol. 3-ketoacyl-CoA thiolase, encoded by k79_2644_2 or k79_3854_2.
- Acetyl-CoA + Tetradecanoyl-CoA (n-C14:0CoA) <=> 3-Oxohexadecanoyl-CoA + Coenzyme A in the cytosol. Acetyl-CoA C-acyltransferase (tetradecanoyl-CoA) (r) (EC 2.3.1.155, 2.3.1.16, 2.3.1.9), encoded by k79_2644_2 or k79_3077_3 or k79_3854_2 or k79_695_1.
- 3-Oxohexadecanoyl-CoA + Coenzyme A => Acetyl-CoA + Tetradecanoyl-CoA (n-C14:0CoA) in the cytosol. 3-ketoacyl-CoA thiolase, encoded by k79_2644_2 or k79_3854_2.
- 3-Oxooctadecanoyl-CoA + Coenzyme A <=> Acetyl-CoA + Palmitoyl-CoA (n-C16:0CoA) in the cytosol. Acetyl-CoA acyltransferase (hexadecanoyl-CoA), (r), encoded by k79_2644_2 or k79_3077_3 or k79_3854_2 or k79_695_1.
- Acetyl-CoA + ATP + Bicarbonate => ADP + H+ + Malonyl CoA + Phosphate in the cytosol. Acetyl-CoA carboxylase (EC 6.4.1.2), encoded by k79_249_7 or k79_4261_67 or k79_4261_68 or k79_731_1 or (k79_1174_32 and k79_731_2) or (k79_249_7 and k79_731_1) or (k79_249_7 and k79_731_2) or (k79_4261_67 and k79_4261_68) or (k79_4261_67 and k79_731_1) or (k79_4261_67 and k79_731_2) or (k79_731_1 and k79_731_2) or (k79_1174_32 and k79_3459_5 and k79_731_2) or (k79_1174_32 and k79_4261_68 and k79_731_2).
- Acyl carrier protein + Malonyl CoA <=> Coenzyme A + Malonyl-[acyl-carrier protein] in the cytosol. Malonyl-CoA-ACP transacylase (EC 2.3.1.-, 2.3.1.0, 2.3.1.39, 2.3.1.85, 2.3.1.86), encoded by k79_4324_14 or k79_642_32 or (k79_4324_38 and k79_642_32).
- Acetyl-CoA + Propanoyl-CoA <=> 3-Ocopentanoyl-CoA + Coenzyme A in the cytosol. Acetyl-CoA C-acyltransferase (3-oxovaleryl-CoA), encoded by k79_3854_2 or k79_695_1.
- 3-Ocopentanoyl-CoA + H+ + Nicotinamide adenine dinucleotide - reduced <=> 3-Hydroxypentoyl-CoA + Nicotinamide adenine dinucleotide in the cytosol. 3-hydroxyacyl-CoA dehydrogenase (3-hydroxyacyl-CoA dehydrogenase (3-oxovaleryl-CoA)), encoded by k79_2304_30 or k79_3465_95.
- 3-Hydroxypentoyl-CoA <=> H2O + Pent-2-enoyl-CoA in the cytosol. 3-hydroxyacyl-CoA dehydratase (3-hydroxypentanoyl-CoA), encoded by k79_2800_3 or k79_3465_95 or k79_3465_96 or k79_609_111.
- 3-Oxohexadecanoyl-CoA + H+ + Nicotinamide adenine dinucleotide - reduced <=> (S)-3-Hydroxyhexadecanoyl-CoA + Nicotinamide adenine dinucleotide in the cytosol. 3-hydroxyacyl-CoA dehydrogenase (3-oxohexadecanoyl-CoA) (EC 1.1.1.211, 1.1.1.35), encoded by k79_2644_1 or k79_3465_95.
- (S)-3-Hydroxyhexadecanoyl-CoA + Nicotinamide adenine dinucleotide => 3-Oxohexadecanoyl-CoA + H+ + Nicotinamide adenine dinucleotide - reduced in the cytosol. 3-hydroxyacyl-CoA dehydrogenase (3-oxohexadecanoyl-CoA) (EC 1.1.1.211, 1.1.1.35), encoded by k79_1406_1 or k79_2304_30 or k79_2644_1 or k79_3465_95.
- 3-Oxotetradecanoyl-CoA + H+ + Nicotinamide adenine dinucleotide - reduced <=> (S)-3-Hydroxytetradecanoyl-CoA + Nicotinamide adenine dinucleotide in the cytosol. 3-hydroxyacyl-CoA dehydrogenase (3-oxotetradecanoyl-CoA) (EC 1.1.1.211, 1.1.1.35), encoded by k79_2644_1 or k79_3465_95.
- (S)-3-Hydroxytetradecanoyl-CoA + Nicotinamide adenine dinucleotide => 3-Oxotetradecanoyl-CoA + H+ + Nicotinamide adenine dinucleotide - reduced in the cytosol. 3-hydroxyacyl-CoA dehydrogenase (3-oxotetradecanoyl-CoA) (EC 1.1.1.211, 1.1.1.35), encoded by k79_1406_1 or k79_2304_30 or k79_2644_1 or k79_3465_95.
- Flavin adenine dinucleotide oxidized + Octanoyl-CoA (n-C8:0CoA) <=> Flavin adenine dinucleotide reduced + Trans-Oct-2-enoyl-CoA in the cytosol. Acyl-CoA dehydrogenase (octanoyl-CoA) (EC 1.3.3.6, 1.3.8.7, 1.3.8.8, 1.3.99.-, 1.3.99.3), encoded by k79_1174_20 or k79_3465_99 or k79_3506_37 or k79_4198_1.
- (S)-3-Hydroxyoctanoyl-CoA <=> H2O + Trans-Oct-2-enoyl-CoA in the cytosol. 3-hydroxyacyl-CoA dehydratase (3-hydroxyoctanoyl-CoA) (EC 4.2.1.17, 4.2.1.74), encoded by k79_1406_1 or k79_2644_1 or k79_2800_3 or k79_3465_95 or k79_3465_96 or k79_609_111.
- 3-Oxodecanoyl-CoA + H+ + Nicotinamide adenine dinucleotide - reduced <=> (S)-3-Hydroxydecanoyl-CoA + Nicotinamide adenine dinucleotide in the cytosol. 3-hydroxyacyl-CoA dehydrogenase (3-oxodecanoyl-CoA) (EC 1.1.1.211, 1.1.1.35), encoded by k79_2644_1 or k79_3465_95.
- (S)-3-Hydroxydecanoyl-CoA <=> Trans-Dec-2-enoyl-CoA + H2O in the cytosol. 3-hydroxyacyl-CoA dehydratase (3-hydroxydecanoyl-CoA) (EC 4.2.1.17, 4.2.1.74), encoded by k79_1406_1 or k79_2644_1 or k79_2800_3 or k79_3465_95 or k79_3465_96 or k79_609_111.
- Decanoyl-CoA (n-C10:0CoA) + Flavin adenine dinucleotide oxidized <=> Trans-Dec-2-enoyl-CoA + Flavin adenine dinucleotide reduced in the cytosol. Acyl-CoA dehydrogenase (decanoyl-CoA) (EC 1.3.99.3), encoded by k79_1174_20 or k79_3465_99 or k79_3506_37 or k79_4198_1.
- (S)-3-Hydroxydecanoyl-CoA + Nicotinamide adenine dinucleotide => 3-Oxodecanoyl-CoA + H+ + Nicotinamide adenine dinucleotide - reduced in the cytosol. 3-hydroxyacyl-CoA dehydrogenase (3-oxodecanoyl-CoA) (EC 1.1.1.211, 1.1.1.35), encoded by k79_1406_1 or k79_2304_30 or k79_2644_1 or k79_3465_95.
- Flavin adenine dinucleotide oxidized + Hexanoyl-CoA (n-C6:0CoA) <=> Flavin adenine dinucleotide reduced + Trans-Hex-2-enoyl-CoA in the cytosol. Acyl-CoA dehydrogenase (hexanoyl-CoA) (EC 1.3.99.3), encoded by k79_1174_20 or k79_3465_99 or k79_3506_37 or k79_4198_1.
- (S)-3-Hydroxyhexanoyl-CoA <=> H2O + Trans-Hex-2-enoyl-CoA in the cytosol. 3-hydroxyacyl-CoA dehydratase (3-hydroxyhexanoyl-CoA) (EC 4.2.1.17, 4.2.1.74), encoded by k79_1406_1 or k79_2644_1 or k79_2800_3 or k79_3465_95 or k79_3465_96 or k79_609_111.
- 3-Oxooctanoyl-CoA + H+ + Nicotinamide adenine dinucleotide - reduced <=> (S)-3-Hydroxyoctanoyl-CoA + Nicotinamide adenine dinucleotide in the cytosol. 3-hydroxyacyl-CoA dehydrogenase (3-oxooctanoyl-CoA) (EC 1.1.1.211, 1.1.1.35), encoded by k79_2644_1 or k79_3465_95.
- (S)-3-Hydroxyoctanoyl-CoA + Nicotinamide adenine dinucleotide => 3-Oxooctanoyl-CoA + H+ + Nicotinamide adenine dinucleotide - reduced in the cytosol. 3-hydroxyacyl-CoA dehydrogenase (3-oxooctanoyl-CoA) (EC 1.1.1.211, 1.1.1.35), encoded by k79_1406_1 or k79_2304_30 or k79_2644_1 or k79_3465_95.
- Butanoyl-CoA + Flavin adenine dinucleotide oxidized => Crotonoyl-CoA + Flavin adenine dinucleotide reduced in the cytosol. Acyl-CoA dehydrogenase (butanoyl-CoA) (EC 1.3.3.6, 1.3.8.1, 1.3.8.7, 1.3.99.-, 1.3.99.3), encoded by k79_1174_20 or k79_3465_99 or k79_3506_37 or k79_4198_1.
- 3-Oxohexanoyl-CoA + H+ + Nicotinamide adenine dinucleotide - reduced <=> (S)-3-Hydroxyhexanoyl-CoA + Nicotinamide adenine dinucleotide in the cytosol. 3-hydroxyacyl-CoA dehydrogenase (3-oxohexanoyl-CoA) (EC 1.1.1.211, 1.1.1.35), encoded by k79_2644_1 or k79_3465_95.
- (S)-3-Hydroxyhexanoyl-CoA + Nicotinamide adenine dinucleotide => 3-Oxohexanoyl-CoA + H+ + Nicotinamide adenine dinucleotide - reduced in the cytosol. 3-hydroxyacyl-CoA dehydrogenase (3-oxohexanoyl-CoA) (EC 1.1.1.211, 1.1.1.35), encoded by k79_1406_1 or k79_2304_30 or k79_2644_1 or k79_3465_95.
- (S)-3-Hydroxybutanoyl-CoA + Nicotinamide adenine dinucleotide => Acetoacetyl-CoA + H+ + Nicotinamide adenine dinucleotide - reduced in the cytosol. 3-hydroxyacyl-CoA dehydrogenase (acetoacetyl-CoA) (EC 1.1.1.35), encoded by k79_1406_1 or k79_2304_30 or k79_2644_1 or k79_3465_95.
- Acetoacetyl-CoA + Coenzyme A => 2 Acetyl-CoA in the cytosol. 3-ketoacyl-CoA thiolase (EC 2.3.1.9), encoded by k79_2644_2 or k79_3854_2.
- 3-Oxooctadecanoyl-CoA + H+ + Nicotinamide adenine dinucleotide - reduced <=> (S)-3-Hydroxyoctadecanoyl-CoA + Nicotinamide adenine dinucleotide in the cytosol. 3-hydroxyacyl-CoA dehydrogenase (3-oxooctadecanoyl-CoA), peroxisomal (EC 1.1.1.35), encoded by k79_2644_1 or k79_3465_95.
- (S)-3-Hydroxyoctadecanoyl-CoA + Nicotinamide adenine dinucleotide => 3-Oxooctadecanoyl-CoA + H+ + Nicotinamide adenine dinucleotide - reduced in the cytosol. 3-hydroxyacyl-CoA dehydrogenase (3-oxooctadecanoyl-CoA) (EC 1.1.1.35), encoded by k79_1406_1 or k79_2644_1 or k79_3465_95 or k79_3465_96.

Genes: k79_2644_2, k79_3854_2, k79_3077_3, k79_4341_1, k79_695_1, k79_249_7, k79_4261_67, k79_4261_68, k79_731_1, k79_1174_32, k79_731_2, k79_3459_5, k79_1174_20, k79_3465_99, k79_3506_37, k79_4198_1, k79_3465_97, k79_3465_98, k79_1406_1, k79_2800_3, k79_3465_95, k79_3465_96, k79_609_111, k79_2644_1, k79_4393_2, k79_2304_30, k79_4324_14, k79_642_32, k79_4324_38

Subsystem: Membrane Lipid Metabolism